One subsystem of AGORA2 Lactobacillus casei UW4, a genome-scale metabolic model of Lactobacillus casei UW4, version 2.01: 9 reactions and 11 genes.
Reactions are grouped by the subsystem they have in other AGORA2 strains.

1. Acetyl Coenzyme A C-Acetyltransferase, EC 2.3.1.9
   2 Acetyl-CoA <-> Acetoacetyl-CoA + CoA  (cytoplasm)
   Genes: WP_003602698.1 or A3OG_RS0108345 or A3OG_RS0108345 or WP_003602698.1

2. anthranilate phosphoribosyltransferase, EC 2.4.2.18
   anthranilate + 5-Phospho-alpha-D-ribose 1-diphosphate -> Diphosphate + N-(5-Phospho-D-ribosyl)anthranilate  (cytoplasm)
   Genes: 1051661.3.107_5.peg

3. phosphoribosylanthranilate isomerase, EC 5.3.1.24
   N-(5-Phospho-D-ribosyl)anthranilate <-> 1-(2-Carboxyphenylamino)-1-deoxy-D-ribulose 5-phosphate  (cytoplasm)
   Genes: 1051661.3.105_6.peg

4. indole-3-glycerol-phosphate synthase, EC 4.1.1.48
   1-(2-Carboxyphenylamino)-1-deoxy-D-ribulose 5-phosphate + H+ -> C-(3-Indolyl)-glycerol 3-phosphate + CO2 + H2O  (cytoplasm)
   Genes: 1051661.3.106_9.peg

5. tryptophan synthase (indoleglycerol phosphate), EC 4.2.1.20
   C-(3-Indolyl)-glycerol 3-phosphate + L-serine -> Glyceraldehyde 3-phosphate + H2O + L-tryptophan  (cytoplasm)
   Genes: 1051661.3.103_10.peg or 1051661.3.104_11.peg

6. (1S,2R)-1-C-(indol-3-yl)glycerol 3-phosphate, EC 4.2.1.20
   C-(3-Indolyl)-glycerol 3-phosphate <-> Glyceraldehyde 3-phosphate + Indole  (cytoplasm)
   Genes: A3OG_RS0110075 and A3OG_RS0110080

7. tryptophan synthase (indole), EC 4.2.1.122, 4.2.1.20
   Indole + L-serine -> H2O + L-tryptophan  (cytoplasm)
   Genes: A3OG_RS0110080 and A3OG_RS0110075

8. 5-(2-Formylethyl)-4,6-dihydroxypicolinate: NADP+ Oxidoreductase
   5-(beta-Formylethyl)-4,6-dihydroxypicolinate + H2O + NADP+ <-> 5-(beta-Carboxyethyl)-4,6-dihydroxypicolinate + 2 H+ + NADPH  (cytoplasm)
   Genes: A3OG_RS0111470 or WP_003597036.1

9. 5-(2-Formylethyl)-4,6-dihydroxypicolinate: NAD+ Oxidoreductase
   5-(beta-Formylethyl)-4,6-dihydroxypicolinate + H2O + NAD+ <-> 5-(beta-Carboxyethyl)-4,6-dihydroxypicolinate + 2 H+ + NADH  (cytoplasm)
   Genes: A3OG_RS0111470 or WP_003597036.1

Subsystem: Tryptophan metabolism